Fatty acid metabolism - Oncorhynchus keta (chum salmon) (part 1 of 2)
KEGG pathway oke01212
Organism: Oncorhynchus keta (chum salmon) (Eukaryotes > Animals > Fishes > other Teleostei)
Derived from the reference map by orthology, which does not show that the pathway is active here.
Class: Pathway map

Fatty acid biosynthesis, elongation (module M00083, complete in this genome):
1) Acetyl-[acyl-carrier protein] + Malonyl-[acyl-carrier protein] => Acetoacetyl-[acp]. Acetyl-[acyl-carrier protein] + Malonyl-[acyl-carrier protein] <=> Acetoacetyl-[acp] + CO2 + Acyl-carrier protein (R04355, EC 2.3.1.179, 2.3.1.85). Catalysed by fatty acid synthase, animal type: fasn (118357708), 118373364; 3-oxoacyl-[acyl-carrier-protein] synthase II: oxsm (118377219).
2) Acetoacetyl-[acp] => (3R)-3-Hydroxybutanoyl-[acyl-carrier protein]. (3R)-3-Hydroxybutanoyl-[acyl-carrier protein] + NADP+ <=> Acetoacetyl-[acp] + NADPH + H+ (R04533, EC 2.3.1.85, 1.1.1.-). Catalysed by fatty acid synthase, animal type: fasn, 118373364; carbonyl reductase 4 / 3-oxoacyl-[acyl-carrier protein] reductase beta subunit: 118359051, cbr4 (118376052).
3) (3R)-3-Hydroxybutanoyl-[acyl-carrier protein] => But-2-enoyl-[acyl-carrier protein]. (3R)-3-Hydroxybutanoyl-[acyl-carrier protein] <=> But-2-enoyl-[acyl-carrier protein] + H2O (R04428, EC 2.3.1.85, 4.2.1.-). Catalysed by fatty acid synthase, animal type: fasn, 118373364; 3-hydroxyacyl-thioester dehydratase, animal type: 118375330.
4) But-2-enoyl-[acyl-carrier protein] => Butyryl-[acp]. Butyryl-[acp] + NADP+ <=> But-2-enoyl-[acyl-carrier protein] + NADPH + H+ (R04430, EC 2.3.1.85, 1.3.1.-). Catalysed by fatty acid synthase, animal type: fasn, 118373364; mitochondrial enoyl-[acyl-carrier protein] reductase / trans-2-enoyl-CoA reductase: 118364260, mecr (118367335), 118386838.
5) Butyryl-[acp] + Malonyl-[acyl-carrier protein] => 3-Oxohexanoyl-[acp]. Butyryl-[acp] + Malonyl-[acyl-carrier protein] <=> 3-Oxohexanoyl-[acp] + CO2 + Acyl-carrier protein (R04952, EC 2.3.1.179, 2.3.1.85). Catalysed by fatty acid synthase, animal type: fasn, 118373364; 3-oxoacyl-[acyl-carrier-protein] synthase II: oxsm.
6) 3-Oxohexanoyl-[acp] => (3R)-3-Hydroxyhexanoyl-[acyl-carrier protein]. (3R)-3-Hydroxyhexanoyl-[acyl-carrier protein] + NADP+ <=> 3-Oxohexanoyl-[acp] + NADPH + H+ (R04953, EC 2.3.1.85, 1.1.1.-). Catalysed by fatty acid synthase, animal type: fasn, 118373364; carbonyl reductase 4 / 3-oxoacyl-[acyl-carrier protein] reductase beta subunit: 118359051, cbr4.
7) (3R)-3-Hydroxyhexanoyl-[acyl-carrier protein] => trans-Hex-2-enoyl-[acp]. (3R)-3-Hydroxyhexanoyl-[acyl-carrier protein] <=> trans-Hex-2-enoyl-[acp] + H2O (R04954, EC 2.3.1.85, 4.2.1.-). Catalysed by fatty acid synthase, animal type: fasn, 118373364; 3-hydroxyacyl-thioester dehydratase, animal type: 118375330.
8) trans-Hex-2-enoyl-[acp] => Hexanoyl-[acp]. Hexanoyl-[acp] + NADP+ <=> trans-Hex-2-enoyl-[acp] + NADPH + H+ (R04956, EC 2.3.1.85, 1.3.1.-). Catalysed by fatty acid synthase, animal type: fasn, 118373364; mitochondrial enoyl-[acyl-carrier protein] reductase / trans-2-enoyl-CoA reductase: 118364260, mecr, 118386838.
9) Hexanoyl-[acp] + Malonyl-[acyl-carrier protein] => 3-Oxooctanoyl-[acp]. Hexanoyl-[acp] + Malonyl-[acyl-carrier protein] <=> 3-Oxooctanoyl-[acp] + CO2 + Acyl-carrier protein (R04957, EC 2.3.1.179, 2.3.1.85). Catalysed by fatty acid synthase, animal type: fasn, 118373364; 3-oxoacyl-[acyl-carrier-protein] synthase II: oxsm.
10) 3-Oxooctanoyl-[acp] => (3R)-3-Hydroxyoctanoyl-[acyl-carrier protein]. (3R)-3-Hydroxyoctanoyl-[acyl-carrier protein] + NADP+ <=> 3-Oxooctanoyl-[acp] + NADPH + H+ (R04536, EC 2.3.1.85, 1.1.1.-). Catalysed by fatty acid synthase, animal type: fasn, 118373364; carbonyl reductase 4 / 3-oxoacyl-[acyl-carrier protein] reductase beta subunit: 118359051, cbr4.
11) (3R)-3-Hydroxyoctanoyl-[acyl-carrier protein] => trans-Oct-2-enoyl-[acp]. (3R)-3-Hydroxyoctanoyl-[acyl-carrier protein] <=> trans-Oct-2-enoyl-[acp] + H2O (R04537, EC 2.3.1.85, 4.2.1.-). Catalysed by fatty acid synthase, animal type: fasn, 118373364; 3-hydroxyacyl-thioester dehydratase, animal type: 118375330.
12) trans-Oct-2-enoyl-[acp] => Octanoyl-[acp]. Octanoyl-[acp] + NADP+ <=> trans-Oct-2-enoyl-[acp] + NADPH + H+ (R04959, EC 2.3.1.85, 1.3.1.-). Catalysed by fatty acid synthase, animal type: fasn, 118373364; mitochondrial enoyl-[acyl-carrier protein] reductase / trans-2-enoyl-CoA reductase: 118364260, mecr, 118386838.
13) Octanoyl-[acp] + Malonyl-[acyl-carrier protein] => 3-Oxodecanoyl-[acp]. Octanoyl-[acp] + Malonyl-[acyl-carrier protein] <=> 3-Oxodecanoyl-[acp] + CO2 + Acyl-carrier protein (R04960, EC 2.3.1.179, 2.3.1.85). Catalysed by fatty acid synthase, animal type: fasn, 118373364; 3-oxoacyl-[acyl-carrier-protein] synthase II: oxsm.
14) 3-Oxodecanoyl-[acp] => (3R)-3-Hydroxydecanoyl-[acyl-carrier protein]. (3R)-3-Hydroxydecanoyl-[acyl-carrier protein] + NADP+ <=> 3-Oxodecanoyl-[acp] + NADPH (R04534, EC 2.3.1.85, 1.1.1.-). Catalysed by fatty acid synthase, animal type: fasn, 118373364; carbonyl reductase 4 / 3-oxoacyl-[acyl-carrier protein] reductase beta subunit: 118359051, cbr4.
15) (3R)-3-Hydroxydecanoyl-[acyl-carrier protein] => trans-Dec-2-enoyl-[acp]. (3R)-3-Hydroxydecanoyl-[acyl-carrier protein] <=> trans-Dec-2-enoyl-[acp] + H2O (R04535, EC 2.3.1.85, 4.2.1.-). Catalysed by fatty acid synthase, animal type: fasn, 118373364; 3-hydroxyacyl-thioester dehydratase, animal type: 118375330.
16) trans-Dec-2-enoyl-[acp] => Decanoyl-[acp]. Decanoyl-[acp] + NADP+ <=> trans-Dec-2-enoyl-[acp] + NADPH + H+ (R04962, EC 2.3.1.85, 1.3.1.-). Catalysed by fatty acid synthase, animal type: fasn, 118373364; mitochondrial enoyl-[acyl-carrier protein] reductase / trans-2-enoyl-CoA reductase: 118364260, mecr, 118386838.
17) Decanoyl-[acp] + Malonyl-[acyl-carrier protein] => 3-Oxododecanoyl-[acp]. Decanoyl-[acp] + Malonyl-[acyl-carrier protein] <=> 3-Oxododecanoyl-[acp] + CO2 + Acyl-carrier protein (R04963, EC 2.3.1.179, 2.3.1.85). Catalysed by fatty acid synthase, animal type: fasn, 118373364; 3-oxoacyl-[acyl-carrier-protein] synthase II: oxsm.
18) 3-Oxododecanoyl-[acp] => (3R)-3-Hydroxydodecanoyl-[acyl-carrier protein]. (3R)-3-Hydroxydodecanoyl-[acyl-carrier protein] + NADP+ <=> 3-Oxododecanoyl-[acp] + NADPH + H+ (R04964, EC 2.3.1.85, 1.1.1.-). Catalysed by fatty acid synthase, animal type: fasn, 118373364; carbonyl reductase 4 / 3-oxoacyl-[acyl-carrier protein] reductase beta subunit: 118359051, cbr4.
19) (3R)-3-Hydroxydodecanoyl-[acyl-carrier protein] => trans-Dodec-2-enoyl-[acp]. (3R)-3-Hydroxydodecanoyl-[acyl-carrier protein] <=> trans-Dodec-2-enoyl-[acp] + H2O (R04965, EC 2.3.1.85, 4.2.1.-). Catalysed by fatty acid synthase, animal type: fasn, 118373364; 3-hydroxyacyl-thioester dehydratase, animal type: 118375330.
20) trans-Dodec-2-enoyl-[acp] => Dodecanoyl-[acyl-carrier protein]. Dodecanoyl-[acyl-carrier protein] + NADP+ <=> trans-Dodec-2-enoyl-[acp] + NADPH + H+ (R04725, EC 2.3.1.85, 1.3.1.-). Catalysed by fatty acid synthase, animal type: fasn, 118373364; mitochondrial enoyl-[acyl-carrier protein] reductase / trans-2-enoyl-CoA reductase: 118364260, mecr, 118386838.
21) Dodecanoyl-[acyl-carrier protein] + Malonyl-[acyl-carrier protein] => 3-Oxotetradecanoyl-[acp]. Dodecanoyl-[acyl-carrier protein] + Malonyl-[acyl-carrier protein] <=> 3-Oxotetradecanoyl-[acp] + CO2 + Acyl-carrier protein (R04726, EC 2.3.1.179, 2.3.1.85). Catalysed by fatty acid synthase, animal type: fasn, 118373364; 3-oxoacyl-[acyl-carrier-protein] synthase II: oxsm.
22) 3-Oxotetradecanoyl-[acp] => (3R)-3-Hydroxytetradecanoyl-[acyl-carrier protein]. (3R)-3-Hydroxytetradecanoyl-[acyl-carrier protein] + NADP+ <=> 3-Oxotetradecanoyl-[acp] + NADPH + H+ (R04566, EC 2.3.1.85, 1.1.1.-). Catalysed by fatty acid synthase, animal type: fasn, 118373364; carbonyl reductase 4 / 3-oxoacyl-[acyl-carrier protein] reductase beta subunit: 118359051, cbr4.
23) (3R)-3-Hydroxytetradecanoyl-[acyl-carrier protein] => trans-Tetradec-2-enoyl-[acp]. (3R)-3-Hydroxytetradecanoyl-[acyl-carrier protein] <=> trans-Tetradec-2-enoyl-[acp] + H2O (R04568, EC 2.3.1.85, 4.2.1.-). Catalysed by fatty acid synthase, animal type: fasn, 118373364; 3-hydroxyacyl-thioester dehydratase, animal type: 118375330.
24) trans-Tetradec-2-enoyl-[acp] => Tetradecanoyl-[acp]. Tetradecanoyl-[acp] + NADP+ <=> trans-Tetradec-2-enoyl-[acp] + NADPH + H+ (R04967, EC 2.3.1.85, 1.3.1.-). Catalysed by fatty acid synthase, animal type: fasn, 118373364; mitochondrial enoyl-[acyl-carrier protein] reductase / trans-2-enoyl-CoA reductase: 118364260, mecr, 118386838.
25) Tetradecanoyl-[acp] + Malonyl-[acyl-carrier protein] => 3-Oxohexadecanoyl-[acp]. Tetradecanoyl-[acp] + Malonyl-[acyl-carrier protein] <=> 3-Oxohexadecanoyl-[acp] + CO2 + Acyl-carrier protein (R04968, EC 2.3.1.179, 2.3.1.85). Catalysed by fatty acid synthase, animal type: fasn, 118373364; 3-oxoacyl-[acyl-carrier-protein] synthase II: oxsm.
26) 3-Oxohexadecanoyl-[acp] => (3R)-3-Hydroxypalmitoyl-[acyl-carrier protein]. (3R)-3-Hydroxypalmitoyl-[acyl-carrier protein] + NADP+ <=> 3-Oxohexadecanoyl-[acp] + NADPH + H+ (R04543, EC 2.3.1.85, 1.1.1.-). Catalysed by fatty acid synthase, animal type: fasn, 118373364; carbonyl reductase 4 / 3-oxoacyl-[acyl-carrier protein] reductase beta subunit: 118359051, cbr4.
27) (3R)-3-Hydroxypalmitoyl-[acyl-carrier protein] => trans-Hexadec-2-enoyl-[acp]. (3R)-3-Hydroxypalmitoyl-[acyl-carrier protein] <=> trans-Hexadec-2-enoyl-[acp] + H2O (R04544, EC 2.3.1.85, 4.2.1.-). Catalysed by fatty acid synthase, animal type: fasn, 118373364; 3-hydroxyacyl-thioester dehydratase, animal type: 118375330.
28) trans-Hexadec-2-enoyl-[acp] => Hexadecanoyl-[acp]. Hexadecanoyl-[acp] + NADP+ <=> trans-Hexadec-2-enoyl-[acp] + NADPH + H+ (R04970, EC 2.3.1.85, 1.3.1.-). Catalysed by fatty acid synthase, animal type: fasn, 118373364; mitochondrial enoyl-[acyl-carrier protein] reductase / trans-2-enoyl-CoA reductase: 118364260, mecr, 118386838.

beta-Oxidation (module M00087, complete in this genome):
1) Palmitoyl-CoA => trans-Hexadec-2-enoyl-CoA. Palmitoyl-CoA + FAD <=> trans-Hexadec-2-enoyl-CoA + FADH2 (R01279, EC 1.3.3.6, 1.3.8.7, 1.3.8.8, 1.3.8.9). Catalysed by acyl-CoA oxidase: 118364955, 118389212, acox3 (118392183); acyl-CoA dehydrogenase: acadm (118376879); long-chain-acyl-CoA dehydrogenase: acadl (118378869); very long chain acyl-CoA dehydrogenase: acadvl (118365919).
2) trans-Hexadec-2-enoyl-CoA <=> (S)-3-Hydroxyhexadecanoyl-CoA. (S)-3-Hydroxyhexadecanoyl-CoA <=> trans-Hexadec-2-enoyl-CoA + H2O (R04738, EC 4.2.1.17). Catalysed by enoyl-CoA hydratase: echs1 (118369454); enoyl-CoA hydratase / 3-hydroxyacyl-CoA dehydrogenase / 3,2-trans-enoyl-CoA isomerase: ehhadh (118386454); enoyl-CoA hydratase / long-chain 3-hydroxyacyl-CoA dehydrogenase: hadhab (118362866), 118378687.
3) (S)-3-Hydroxyhexadecanoyl-CoA <=> 3-Oxopalmitoyl-CoA. (S)-3-Hydroxyhexadecanoyl-CoA + NAD+ <=> 3-Oxopalmitoyl-CoA + NADH + H+ (R04737, EC 1.1.1.211, 1.1.1.35). Catalysed by 3-hydroxyacyl-CoA dehydrogenase: hadh (118373434); enoyl-CoA hydratase / 3-hydroxyacyl-CoA dehydrogenase / 3,2-trans-enoyl-CoA isomerase: ehhadh; enoyl-CoA hydratase / long-chain 3-hydroxyacyl-CoA dehydrogenase: hadhab, 118378687.
4) 3-Oxopalmitoyl-CoA <=> Tetradecanoyl-CoA + Acetyl-CoA. Tetradecanoyl-CoA + Acetyl-CoA <=> CoA + 3-Oxopalmitoyl-CoA (R03991, EC 2.3.1.16). Catalysed by acetyl-CoA acyltransferase 2: 118371612, 118393337; acetyl-CoA acyltransferase: hadhb (118378232); acetyl-CoA acyltransferase 1: acaa1 (118379194).
5) Tetradecanoyl-CoA => trans-Tetradec-2-enoyl-CoA. Tetradecanoyl-CoA + FAD <=> trans-Tetradec-2-enoyl-CoA + FADH2 (R03990, EC 1.3.3.6, 1.3.8.7, 1.3.8.8, 1.3.8.9). Catalysed by acyl-CoA oxidase: 118364955, 118389212, acox3; acyl-CoA dehydrogenase: acadm; long-chain-acyl-CoA dehydrogenase: acadl; very long chain acyl-CoA dehydrogenase: acadvl.
6) trans-Tetradec-2-enoyl-CoA <=> (S)-3-Hydroxytetradecanoyl-CoA. (S)-3-Hydroxytetradecanoyl-CoA <=> trans-Tetradec-2-enoyl-CoA + H2O (R04740, EC 4.2.1.17). Catalysed by enoyl-CoA hydratase: echs1; enoyl-CoA hydratase / 3-hydroxyacyl-CoA dehydrogenase / 3,2-trans-enoyl-CoA isomerase: ehhadh; enoyl-CoA hydratase / long-chain 3-hydroxyacyl-CoA dehydrogenase: hadhab, 118378687.
7) (S)-3-Hydroxytetradecanoyl-CoA <=> 3-Oxotetradecanoyl-CoA. (S)-3-Hydroxytetradecanoyl-CoA + NAD+ <=> 3-Oxotetradecanoyl-CoA + NADH (R04739, EC 1.1.1.211, 1.1.1.35). Catalysed by 3-hydroxyacyl-CoA dehydrogenase: hadh; enoyl-CoA hydratase / 3-hydroxyacyl-CoA dehydrogenase / 3,2-trans-enoyl-CoA isomerase: ehhadh; enoyl-CoA hydratase / long-chain 3-hydroxyacyl-CoA dehydrogenase: hadhab, 118378687.
8) 3-Oxotetradecanoyl-CoA <=> Lauroyl-CoA + Acetyl-CoA. Lauroyl-CoA + Acetyl-CoA <=> CoA + 3-Oxotetradecanoyl-CoA (R03858, EC 2.3.1.16). Catalysed by acetyl-CoA acyltransferase 2: 118371612, 118393337; acetyl-CoA acyltransferase: hadhb; acetyl-CoA acyltransferase 1: acaa1.
9) Lauroyl-CoA => 2-trans-Dodecenoyl-CoA. Lauroyl-CoA + FAD <=> 2-trans-Dodecenoyl-CoA + FADH2 (R03857, EC 1.3.3.6, 1.3.8.7, 1.3.8.8). Catalysed by acyl-CoA oxidase: 118364955, 118389212, acox3; acyl-CoA dehydrogenase: acadm; long-chain-acyl-CoA dehydrogenase: acadl.
10) 2-trans-Dodecenoyl-CoA <=> (S)-3-Hydroxydodecanoyl-CoA. (S)-3-Hydroxydodecanoyl-CoA <=> 2-trans-Dodecenoyl-CoA + H2O (R04170, EC 4.2.1.17). Catalysed by enoyl-CoA hydratase: echs1; enoyl-CoA hydratase / 3-hydroxyacyl-CoA dehydrogenase / 3,2-trans-enoyl-CoA isomerase: ehhadh; enoyl-CoA hydratase / long-chain 3-hydroxyacyl-CoA dehydrogenase: hadhab, 118378687.
11) (S)-3-Hydroxydodecanoyl-CoA <=> 3-Oxododecanoyl-CoA. (S)-3-Hydroxydodecanoyl-CoA + NAD+ <=> 3-Oxododecanoyl-CoA + NADH + H+ (R04741, EC 1.1.1.211, 1.1.1.35). Catalysed by 3-hydroxyacyl-CoA dehydrogenase: hadh; enoyl-CoA hydratase / 3-hydroxyacyl-CoA dehydrogenase / 3,2-trans-enoyl-CoA isomerase: ehhadh; enoyl-CoA hydratase / long-chain 3-hydroxyacyl-CoA dehydrogenase: hadhab, 118378687.
12) 3-Oxododecanoyl-CoA <=> Decanoyl-CoA + Acetyl-CoA. Decanoyl-CoA + Acetyl-CoA <=> CoA + 3-Oxododecanoyl-CoA (R04742, EC 2.3.1.16). Catalysed by acetyl-CoA acyltransferase 2: 118371612, 118393337; acetyl-CoA acyltransferase: hadhb; acetyl-CoA acyltransferase 1: acaa1.
13) Decanoyl-CoA => trans-Dec-2-enoyl-CoA. Decanoyl-CoA + FAD <=> trans-Dec-2-enoyl-CoA + FADH2 (R04754, EC 1.3.3.6, 1.3.8.7, 1.3.8.8). Catalysed by acyl-CoA oxidase: 118364955, 118389212, acox3; acyl-CoA dehydrogenase: acadm; long-chain-acyl-CoA dehydrogenase: acadl.
14) trans-Dec-2-enoyl-CoA <=> (S)-Hydroxydecanoyl-CoA. (S)-Hydroxydecanoyl-CoA <=> trans-Dec-2-enoyl-CoA + H2O (R04744, EC 4.2.1.17). Catalysed by enoyl-CoA hydratase: echs1; enoyl-CoA hydratase / 3-hydroxyacyl-CoA dehydrogenase / 3,2-trans-enoyl-CoA isomerase: ehhadh; enoyl-CoA hydratase / long-chain 3-hydroxyacyl-CoA dehydrogenase: hadhab, 118378687.
15) (S)-Hydroxydecanoyl-CoA <=> 3-Oxodecanoyl-CoA. (S)-Hydroxydecanoyl-CoA + NAD+ <=> 3-Oxodecanoyl-CoA + NADH + H+ (R04743, EC 1.1.1.211, 1.1.1.35). Catalysed by 3-hydroxyacyl-CoA dehydrogenase: hadh; enoyl-CoA hydratase / 3-hydroxyacyl-CoA dehydrogenase / 3,2-trans-enoyl-CoA isomerase: ehhadh; enoyl-CoA hydratase / long-chain 3-hydroxyacyl-CoA dehydrogenase: hadhab, 118378687.
16) 3-Oxodecanoyl-CoA <=> Octanoyl-CoA + Acetyl-CoA. Octanoyl-CoA + Acetyl-CoA <=> CoA + 3-Oxodecanoyl-CoA (R03778, EC 2.3.1.16). Catalysed by acetyl-CoA acyltransferase 2: 118371612, 118393337; acetyl-CoA acyltransferase: hadhb; acetyl-CoA acyltransferase 1: acaa1.
17) Octanoyl-CoA => trans-Oct-2-enoyl-CoA. Octanoyl-CoA + FAD <=> trans-Oct-2-enoyl-CoA + FADH2 (R03777, EC 1.3.3.6, 1.3.8.7, 1.3.8.8). Catalysed by acyl-CoA oxidase: 118364955, 118389212, acox3; acyl-CoA dehydrogenase: acadm; long-chain-acyl-CoA dehydrogenase: acadl.
18) trans-Oct-2-enoyl-CoA <=> (S)-3-Hydroxyoctanoyl-CoA. (S)-3-Hydroxyoctanoyl-CoA <=> trans-Oct-2-enoyl-CoA + H2O (R04746, EC 4.2.1.17). Catalysed by enoyl-CoA hydratase: echs1; enoyl-CoA hydratase / 3-hydroxyacyl-CoA dehydrogenase / 3,2-trans-enoyl-CoA isomerase: ehhadh; enoyl-CoA hydratase / long-chain 3-hydroxyacyl-CoA dehydrogenase: hadhab, 118378687.
19) (S)-3-Hydroxyoctanoyl-CoA <=> 3-Oxooctanoyl-CoA. (S)-3-Hydroxyoctanoyl-CoA + NAD+ <=> 3-Oxooctanoyl-CoA + NADH + H+ (R04745, EC 1.1.1.211, 1.1.1.35). Catalysed by 3-hydroxyacyl-CoA dehydrogenase: hadh; enoyl-CoA hydratase / 3-hydroxyacyl-CoA dehydrogenase / 3,2-trans-enoyl-CoA isomerase: ehhadh; enoyl-CoA hydratase / long-chain 3-hydroxyacyl-CoA dehydrogenase: hadhab, 118378687.
20) 3-Oxooctanoyl-CoA <=> Hexanoyl-CoA + Acetyl-CoA. Hexanoyl-CoA + Acetyl-CoA <=> CoA + 3-Oxooctanoyl-CoA (R04747, EC 2.3.1.16). Catalysed by acetyl-CoA acyltransferase 2: 118371612, 118393337; acetyl-CoA acyltransferase: hadhb; acetyl-CoA acyltransferase 1: acaa1.
21) Hexanoyl-CoA => trans-Hex-2-enoyl-CoA. Hexanoyl-CoA + FAD <=> trans-Hex-2-enoyl-CoA + FADH2 (R04751, EC 1.3.3.6, 1.3.8.1, 1.3.8.5, 1.3.8.7, 1.3.8.8). Catalysed by acyl-CoA oxidase: 118364955, 118389212, acox3; butyryl-CoA dehydrogenase: 118373122; acyl-CoA dehydrogenase: acadm; long-chain-acyl-CoA dehydrogenase: acadl; short-chain 2-methylacyl-CoA dehydrogenase: 118380313.
22) trans-Hex-2-enoyl-CoA <=> (S)-Hydroxyhexanoyl-CoA. (S)-Hydroxyhexanoyl-CoA <=> trans-Hex-2-enoyl-CoA + H2O (R04749, EC 4.2.1.17). Catalysed by enoyl-CoA hydratase: echs1; enoyl-CoA hydratase / 3-hydroxyacyl-CoA dehydrogenase / 3,2-trans-enoyl-CoA isomerase: ehhadh; enoyl-CoA hydratase / long-chain 3-hydroxyacyl-CoA dehydrogenase: hadhab, 118378687.
23) (S)-Hydroxyhexanoyl-CoA <=> 3-Oxohexanoyl-CoA. (S)-Hydroxyhexanoyl-CoA + NAD+ <=> 3-Oxohexanoyl-CoA + NADH + H+ (R04748, EC 1.1.1.211, 1.1.1.35). Catalysed by 3-hydroxyacyl-CoA dehydrogenase: hadh; enoyl-CoA hydratase / 3-hydroxyacyl-CoA dehydrogenase / 3,2-trans-enoyl-CoA isomerase: ehhadh; enoyl-CoA hydratase / long-chain 3-hydroxyacyl-CoA dehydrogenase: hadhab, 118378687.
24) 3-Oxohexanoyl-CoA <=> Butanoyl-CoA + Acetyl-CoA. Acetyl-CoA + Butanoyl-CoA <=> CoA + 3-Oxohexanoyl-CoA (R01177, EC 2.3.1.16, 2.3.1.9). Catalysed by acetyl-CoA C-acetyltransferase: acat2 (118376780), acat1 (118390117); acetyl-CoA acyltransferase 2: 118371612, 118393337; acetyl-CoA acyltransferase: hadhb; acetyl-CoA acyltransferase 1: acaa1.
